Carbohydrates and related molecules in an organism or community that the file does not name
Subsystem of rBioNetDB (TheMEMOLab/SalmonMicrobialGenomeAtlas_SMGA), a genome-scale metabolic model of an organism or community that the file does not name. It holds 5 reactions.
The model file names no subsystems; reactions are grouped by the subsystem or pathway that their identifiers have in BiGG, VMH, KEGG or MetaCyc, so a group may be only a fragment of its pathway.

- H+ + 5-Dehydro-4-deoxy-D-glucarate <-> H2O + CO2 + 2 5 Dioxopentanoate C5H5O4 in the cytosol. 5 dehydro 4 deoxyglucarate dehydratase, no gene assigned.
- H2O + Formamide -> Ammonium + Formate in the cytosol. FORAMD (EC 3.5.1.49), no gene assigned.
- H+ + 2 Glyoxylate <-> CO2 + 2-Hydroxy-3-oxopropanoate in the cytosol. Glyoxalate carboligase (EC 4.1.1.47), no gene assigned.
- Beta D glucose 6 phosphate C6H11O9P <-> Beta D Glucose 1 phosphate C6H11O9P in the cytosol. B phosphoglucomutase (EC 5.4.2.6), no gene assigned.
- H2O + salc6p -> D-Glucose 6-phosphate + 2 Hydroxymethyl phenol C7H8O2 in the cytosol. Salicin 6 phosphate glucohydrolase (EC 3.2.1.86), no gene assigned.